Pentose and glucuronate interconversions in an organism or community that the file does not name
Subsystem of HOT1A3_5OrMore_gapfill_model_SEED_model (wosnat/HOT1A3-model), a genome-scale metabolic model of an organism or community that the file does not name. It holds 4 reactions and 3 genes.
The model file names no subsystems; reactions are grouped by the subsystem or pathway that their identifiers have in BiGG, VMH, KEGG or MetaCyc, so a group may be only a fragment of its pathway.

- UTP + Glucose-1-phosphate -> PPi + UDP-glucose in the cytosol_0. UTP:alpha-D-glucose-1-phosphate uridylyltransferase (EC 2.7.7.9), encoded by ACZ81_RS04730.
- NAD + 2-keto-3-deoxygluconate <-> NADH + H+ + 2,5-Diketo-3-deoxy-D-gluconate in the cytosol_0. 2-Dehydro-3-deoxy-D-gluconate:NAD+ 5-oxidoreductase (EC 1.1.1.125, 1.1.1.127), encoded by ACZ81_RS11845.
- D-Galacturonate <-> D-Tagaturonate in the cytosol_0. D Galacturonate aldose ketose isomerase (EC 5.3.1.12), encoded by ACZ81_RS11880.
- Glucuronate <-> D-Fructuronate in the cytosol_0. D glucuronate aldose ketose isomerase (EC 5.3.1.12), encoded by ACZ81_RS11880.